Miscellaneous in Staphylococcus epidermidis NIH05001
Subsystem of AGORA2 Staphylococcus epidermidis NIH05001, a genome-scale metabolic model of Staphylococcus epidermidis NIH05001, version 2.01. It holds 16 reactions and 30 genes.

1. ADP:alpha-D-aldose-1-phosphate adenylyltransferase
   ADP + beta-L-Aldose 1-phosphate ⇌ ADP-aldose + phosphate  (cytosol)
   Genes: WP_002438012.1

2. Amide hydrolase
   Amide + H2O ⇌ R total + Ammonium  (cytosol)
   Genes: (HMPREF9973_RS02740 or HMPREF9973_RS03225 or WP_002456042.1 or HMPREF9973_RS10240) or (HMPREF9973_RS01940 or WP_001830433.1 or HMPREF9973_RS03150) or EQW00_RS07275

3. D-Glyceraldehyde 3-phosphate phosphatase
   L-arginine + Glyceraldehyde 3-phosphate ⇌ H+ + L-N2-(2-Carboxyethyl)arginine + phosphate  (cytosol)
   Genes: HMPREF9973_RS08455 or HMPREF9973_RS08340 or murA or EQW00_RS04090

4. Carboxylic Acid Dissociation, EC 4.2.1.1
   CO2 + H2O ⇌ H+ + Bicarbonate  (cytosol)
   MetaNetX MNXR2856

5. S-Adenosyl-L-Methionine:2- (3-Carboxy-3-Aminopropyl)-L-Histidine Methyltransferase, EC 2.1.1.98
   Peptide-2-[3-Carboxy-3-(Methylammonio)Propyl]-L-Histidine + S-Adenosyl-L-homocysteine + H+ ⇌ Peptide-2-(3-Carboxy-3-Aminopropyl)-L-Histidine + S-Adenosyl-L-methionine  (cytosol)
   Genes: gcvT
   Rhea 36422; KEGG R04481

6. alcohol:NAD+ oxidoreductase
   2-Hydroxymethylnaphthalene + NAD+ ⇌ 2-Naphthaldehyde + H+ + NADH  (cytosol)
   Genes: HMPREF9973_RS05615 or WP_000857159.1 or HMPREF9973_RS07740 or WP_002484496.1 or HMPREF9973_RS11915

7. alcohol:NAD+ oxidoreductase
   1-Hydroxymethylnaphthalene + NAD+ ⇌ 1-Naphthaldehyde + H+ + NADH  (cytosol)
   Genes: HMPREF9973_RS07740 or HMPREF9973_RS11915 or WP_002484496.1 or WP_000857159.1 or HMPREF9973_RS05615

8. primary_alcohol:NAD+ oxidoreductase
   Primary alcohol + NAD+ ⇌ Aldehyde + H+ + NADH  (cytosol)
   Genes: HMPREF9973_RS05615 or WP_000857159.1 or WP_002484496.1 or HMPREF9973_RS11915 or HMPREF9973_RS07740

9. 2-Oxo-acid carboxy-lyase
   2-Oxocarboxylate + H+ ⇌ Aldehyde + CO2  (cytosol)
   Genes: EQW00_RS01655 or HMPREF9973_RS02695

10. [Acetyl-CoA carboxylase] phosphate phosphohydrolase
   [Acetyl-CoA carboxylase] phosphate + H2O ⇌ [Acetyl-CoA carboxylase] + H+ + phosphate  (cytosol)
   Genes: EQW00_RS04140 or EQW00_RS04890

11. Peroxidase (Multiple Substrates), EC 1.11.1.21, 1.11.1.6, 1.11.1.7
   Hydrogen peroxide + methanol → formaldehyde + 2 H2O  (cytosol)
   Genes: HMPREF9973_RS09110 or WP_002503995.1
   Rhea 30694; KEGG R00602; MetaNetX MNXR103159

12. Peptidyl-tRNA:aminoacyl-tRNA N-peptidyltransferase
   Aminoacyl-tRNA + 2 H+ + Peptidyl-tRNA ⇌ tRNA + Peptidyl-aminoacyl-tRNA  (cytosol)
   Genes: EQW00_RS03495

13. D-Amino acid:pyruvate aminotransferase
   D-Amino acid + H+ + Pyruvate ⇌ 2-Oxocarboxylate + D-alanine  (cytosol)
   Genes: dat

14. Secondary_alcohol:NAD+ oxidoreductase
   Secondary alcohol + NAD+ ⇌ H+ + Ketone + NADH  (cytosol)
   Genes: WP_002484496.1 or HMPREF9973_RS11915 or HMPREF9973_RS07740 or WP_000857159.1 or HMPREF9973_RS05615

15. CTP:D-Tagatose 6-Phosphate 1-Phosphotransferase
   D-tagatofuranose 6-phosphate(2-) + CTP ⇌ D-tagatofuranose 1,6-bisphosphate(4-) + CDP + H+  (cytosol)
   Genes: HMPREF9973_RS01825 or EQW00_RS11005 or HMPREF9973_RS01830
   MetaNetX MNXR105355

16. ITP:D-Tagatose 6-Phosphate 1-Phosphotransferase
   D-tagatofuranose 6-phosphate(2-) + ITP(3-) ⇌ D-tagatofuranose 1,6-bisphosphate(4-) + H+ + IDP(3-)  (cytosol)
   Genes: HMPREF9973_RS01830 or HMPREF9973_RS01825 or EQW00_RS11005
   MetaNetX MNXR105356